# Microbial metabolism in diverse environments - Brucella suis ZW046 (part 1 of 2)
KEGG pathway bsg01120
Organism: Brucella suis ZW046 (Prokaryotes > Bacteria > Alphaproteobacteria > Brucella)
Derived from the reference map by orthology, which does not show that the pathway is active here.
Class: Pathway map

Pentose phosphate pathway (Pentose phosphate cycle) (module M00004, complete in this genome):
1. beta-D-Glucose 6-phosphate <=> D-Glucono-1,5-lactone 6-phosphate. beta-D-Glucose 6-phosphate + NADP+ <=> D-Glucono-1,5-lactone 6-phosphate + NADPH + H+ (R02736, EC 1.1.1.363, 1.1.1.49). Catalysed by glucose-6-phosphate 1-dehydrogenase: IY72_14850. Alternatively: beta-D-Glucose 6-phosphate + NAD+ <=> D-Glucono-1,5-lactone 6-phosphate + NADH + H+ (R10907, EC 1.1.1.363). Catalysed by glucose-6-phosphate 1-dehydrogenase: IY72_14850.
2. D-Glucono-1,5-lactone 6-phosphate <=> 6-Phospho-D-gluconate. D-Glucono-1,5-lactone 6-phosphate + H2O <=> 6-Phospho-D-gluconate (R02035, EC 3.1.1.31). Catalysed by 6-phosphogluconolactonase: IY72_14855.
3. 6-Phospho-D-gluconate <=> D-Ribulose 5-phosphate. 6-Phospho-D-gluconate + NADP+ <=> D-Ribulose 5-phosphate + CO2 + NADPH + H+ (R01528, EC 1.1.1.44). Catalysed by 6-phosphogluconate dehydrogenase: IY72_11185. Alternatively: 6-Phospho-D-gluconate + NAD+ <=> D-Ribulose 5-phosphate + CO2 + NADH + H+ (R10221, EC 1.1.1.343). Catalysed by 6-phosphogluconate dehydrogenase: IY72_11185.
4. D-Ribulose 5-phosphate <=> D-Xylulose 5-phosphate (R01529, EC 5.1.3.1). Catalysed by ribulose-phosphate 3-epimerase: IY72_03970.
5. From the product of step 3: D-Ribulose 5-phosphate <=> D-Ribose 5-phosphate. D-Ribose 5-phosphate <=> D-Ribulose 5-phosphate (R01056, EC 5.3.1.6). Catalysed by ribose 5-phosphate isomerase A: IY72_04755.
6. D-Ribose 5-phosphate + D-Xylulose 5-phosphate <=> Sedoheptulose 7-phosphate + D-Glyceraldehyde 3-phosphate. Sedoheptulose 7-phosphate + D-Glyceraldehyde 3-phosphate <=> D-Ribose 5-phosphate + D-Xylulose 5-phosphate (R01641, EC 2.2.1.1). Catalysed by transketolase: IY72_08275.
7. Sedoheptulose 7-phosphate + D-Glyceraldehyde 3-phosphate <=> D-Erythrose 4-phosphate + D-Fructose 6-phosphate (R08575, EC 2.2.1.2). Catalysed by transaldolase: IY72_08610, IY72_14255.
8. D-Erythrose 4-phosphate + D-Xylulose 5-phosphate <=> D-Fructose 6-phosphate + D-Glyceraldehyde 3-phosphate. D-Fructose 6-phosphate + D-Glyceraldehyde 3-phosphate <=> D-Erythrose 4-phosphate + D-Xylulose 5-phosphate (R01067, EC 2.2.1.1). Catalysed by transketolase: IY72_08275.
9. D-Fructose 6-phosphate <=> alpha-D-Glucose 6-phosphate. alpha-D-Glucose 6-phosphate <=> D-Fructose 6-phosphate (R13199, EC 5.3.1.9). Catalysed by glucose-6-phosphate isomerase: IY72_01260.
10. alpha-D-Glucose 6-phosphate <=> beta-D-Glucose 6-phosphate (R02739, EC 5.3.1.9). Catalysed by glucose-6-phosphate isomerase: IY72_01260.

Assimilatory sulfate reduction, sulfate => H2S (module M00176, complete in this genome):
1. Sulfate <=> Adenylyl sulfate. ATP + Sulfate <=> Diphosphate + Adenylyl sulfate (R00529, EC 2.7.7.4). Catalysed by bifunctional enzyme CysN/CysC: IY72_00805; sulfate adenylyltransferase subunit 2: IY72_00800.
2. Adenylyl sulfate <=> 3'-Phosphoadenylyl sulfate. ATP + Adenylyl sulfate <=> ADP + 3'-Phosphoadenylyl sulfate (R00509, EC 2.7.1.25). Catalysed by bifunctional enzyme CysN/CysC: IY72_00805.
3. 3'-Phosphoadenylyl sulfate <=> Sulfite. Thioredoxin + 3'-Phosphoadenylyl sulfate <=> Thioredoxin disulfide + Sulfite + Adenosine 3',5'-bisphosphate (R02021, EC 1.8.4.8). Catalysed by phosphoadenosine phosphosulfate reductase: IY72_00755.
4. Sulfite <=> Hydrogen sulfide. Hydrogen sulfide + 3 NADP+ + 3 H2O <=> Sulfite + 3 NADPH + 3 H+ (R00858, EC 1.8.1.2). Catalysed by sulfite reductase (NADPH) flavoprotein alpha-component: IY72_11780; sulfite reductase (NADPH) hemoprotein beta-component: IY72_00750.

CAM (Crassulacean acid metabolism), light (module M00169, complete in this genome):
1. (S)-Malate <=> Pyruvate + CO2. (S)-Malate + NADP+ <=> Pyruvate + CO2 + NADPH + H+ (R00216, EC 1.1.1.40). Catalysed by malate dehydrogenase (oxaloacetate-decarboxylating)(NADP+): IY72_00585, IY72_00590, IY72_04795.
2. Pyruvate <=> Phosphoenolpyruvate. ATP + Pyruvate + Orthophosphate <=> AMP + Phosphoenolpyruvate + Diphosphate (R00206, EC 2.7.9.1). Catalysed by pyruvate, orthophosphate dikinase: IY72_02270.

Reductive pentose phosphate cycle (Calvin cycle) (module M00165, partly present):
1. CO2 + D-Ribulose 1,5-bisphosphate <=> 3-Phospho-D-glycerate. Reaction R00024. No gene is listed for this step.
2. 3-Phospho-D-glycerate <=> 3-Phospho-D-glyceroyl phosphate. ATP + 3-Phospho-D-glycerate <=> ADP + 3-Phospho-D-glyceroyl phosphate (R01512, EC 2.7.2.3). Catalysed by phosphoglycerate kinase: pgk (IY72_08285).
3. 3-Phospho-D-glyceroyl phosphate <=> D-Glyceraldehyde 3-phosphate. D-Glyceraldehyde 3-phosphate + Orthophosphate + NAD+ <=> 3-Phospho-D-glyceroyl phosphate + NADH + H+ (R01061, EC 1.2.1.12). Catalysed by glyceraldehyde 3-phosphate dehydrogenase (phosphorylating): gapA (IY72_08280).
4. D-Glyceraldehyde 3-phosphate <=> Glycerone phosphate (R01015, EC 5.3.1.1). Catalysed by triosephosphate isomerase (TIM): IY72_05395.
5. D-Glyceraldehyde 3-phosphate + Glycerone phosphate <=> D-Fructose 1,6-bisphosphate. D-Fructose 1,6-bisphosphate <=> Glycerone phosphate + D-Glyceraldehyde 3-phosphate (R01068, EC 4.1.2.13). Catalysed by fructose-bisphosphate aldolase, class II: IY72_15300.
6. D-Fructose 1,6-bisphosphate <=> D-Fructose 6-phosphate. D-Fructose 1,6-bisphosphate + H2O <=> D-Fructose 6-phosphate + Orthophosphate (R00762, EC 3.1.3.11). Catalysed by fructose-1,6-bisphosphatase I: IY72_15305; fructose-1,6-bisphosphatase II / sedoheptulose-1,7-bisphosphatase: glpX (IY72_06040).
7. D-Fructose 6-phosphate + D-Glyceraldehyde 3-phosphate <=> D-Erythrose 4-phosphate + D-Xylulose 5-phosphate. Reaction R01067 (IY72_08275), as in step 8 of module M00004.
8. D-Erythrose 4-phosphate + Glycerone phosphate <=> Sedoheptulose 1,7-bisphosphate. Sedoheptulose 1,7-bisphosphate <=> Glycerone phosphate + D-Erythrose 4-phosphate (R01829, EC 4.1.2.13). Catalysed by fructose-bisphosphate aldolase, class II: IY72_15300.
9. From the product of step 7: D-Erythrose 4-phosphate + D-Fructose 6-phosphate <=> Sedoheptulose 7-phosphate + D-Glyceraldehyde 3-phosphate. Reaction R08575 (IY72_08610, IY72_14255), as in step 7 of module M00004.
10. From the product of step 8: Sedoheptulose 1,7-bisphosphate <=> Sedoheptulose 7-phosphate. Sedoheptulose 1,7-bisphosphate + H2O <=> Sedoheptulose 7-phosphate + Orthophosphate (R01845, EC 3.1.3.11, 3.1.3.37). Catalysed by fructose-1,6-bisphosphatase II / sedoheptulose-1,7-bisphosphatase: glpX.
11. Sedoheptulose 7-phosphate + D-Glyceraldehyde 3-phosphate <=> D-Ribose 5-phosphate + D-Xylulose 5-phosphate. Reaction R01641 (IY72_08275), as in step 6 of module M00004.
12. D-Ribose 5-phosphate <=> D-Ribulose 5-phosphate. Reaction R01056 (IY72_04755), as in step 5 of module M00004.
13. From the product of step 11: D-Xylulose 5-phosphate <=> D-Ribulose 5-phosphate. Reaction R01529 (IY72_03970), as in step 4 of module M00004.
14. D-Ribulose 5-phosphate <=> D-Ribulose 1,5-bisphosphate. Reaction R01523. No gene is listed for this step.

Reductive citrate cycle (Arnon-Buchanan cycle) (module M00173, partly present):
1. Acetyl-CoA <=> Pyruvate. Reaction R01196 or R10866. No gene is listed for this step.
2. Pyruvate <=> Phosphoenolpyruvate. Reaction R00206 (IY72_02270), as in step 2 of module M00169.
3. Phosphoenolpyruvate <=> Oxaloacetate. Reaction R00345. No gene is listed for this step.
- Alternative to steps 2-3: Pyruvate <=> Oxaloacetate. ATP + Pyruvate + HCO3- <=> ADP + Orthophosphate + Oxaloacetate (R00344, EC 6.4.1.1). Catalysed by pyruvate carboxylase: IY72_08505, IY72_14145.
4. Oxaloacetate <=> (S)-Malate. (S)-Malate + NAD+ <=> Oxaloacetate + NADH + H+ (R00342, EC 1.1.1.37). Catalysed by malate dehydrogenase: IY72_09195.
5. (S)-Malate <=> Fumarate. (S)-Malate <=> Fumarate + H2O (R01082, EC 4.2.1.2). Catalysed by fumarate hydratase, class I: IY72_04505; fumarate hydratase, class II: fumC (IY72_09795), fumC (IY72_11575).
6. Fumarate <=> Succinate. Quinone + Succinate <=> Hydroquinone + Fumarate (R02164, EC 1.3.5.1). Catalysed by succinate dehydrogenase flavoprotein subunit: IY72_09070; succinate dehydrogenase iron-sulfur subunit: IY72_09065; succinate dehydrogenase cytochrome b subunit: IY72_09080; succinate dehydrogenase membrane anchor subunit: IY72_09075.
7. Succinate <=> Succinyl-CoA. ATP + Succinate + CoA <=> ADP + Orthophosphate + Succinyl-CoA (R00405, EC 6.2.1.5). Catalysed by succinyl-CoA synthetase alpha subunit: IY72_09185; succinyl-CoA synthetase beta subunit: sucC (IY72_09190).
8. Succinyl-CoA <=> 2-Oxoglutarate. Reaction R01197. No gene is listed for this step.
9. 2-Oxoglutarate <=> Isocitrate. Isocitrate + NADP+ <=> 2-Oxoglutarate + CO2 + NADPH + H+ (R00267, EC 1.1.1.42). Catalysed by isocitrate dehydrogenase: IY72_05685.
10. Isocitrate <=> cis-Aconitate. Isocitrate <=> cis-Aconitate + H2O (R01900, EC 4.2.1.3). Catalysed by aconitate hydratase: IY72_00320.
11. cis-Aconitate <=> Citrate. Citrate <=> cis-Aconitate + H2O (R01325, EC 4.2.1.3). Catalysed by aconitate hydratase: IY72_00320.
12. Citrate <=> (3S)-Citryl-CoA. Reaction R01322. No gene is listed for this step.
13. (3S)-Citryl-CoA <=> Oxaloacetate + Acetyl-CoA. Reaction R00354. No gene is listed for this step.

Denitrification, nitrate => nitrogen (module M00529, partly present):
1. Nitrate <=> Nitrite. Reaction R00798. No gene is listed for this step.
2. Nitrite <=> Nitric oxide. Nitric oxide + H2O + Ferricytochrome c <=> Nitrite + Ferrocytochrome c + H+ (R00783, EC 1.7.2.1). Catalysed by nitrite reductase (NO-forming): IY72_11905. Alternatively: Nitric oxide + H2O + Oxidized azurin <=> Nitrite + Reduced azurin + H+ (R00785, EC 1.7.2.1). Catalysed by nitrite reductase (NO-forming): IY72_11905.
3. Nitric oxide <=> Nitrous oxide. 2 Nitric oxide + 2 Ferrocytochrome c + 2 H+ <=> Nitrous oxide + 2 Ferricytochrome c + H2O (R00294, EC 1.7.2.5). Catalysed by nitric oxide reductase subunit C: IY72_11850; nitric oxide reductase subunit B: IY72_11855.
4. Nitrous oxide <=> Nitrogen. Nitrogen + 2 Ferricytochrome c + H2O <=> Nitrous oxide + 2 Ferrocytochrome c + 2 H+ (R02804, EC 1.7.2.4). Catalysed by nitrous-oxide reductase: IY72_11975.

Semi-phosphorylative Entner-Doudoroff pathway, gluconate => glycerate-3P (module M00308, partly present):
1. D-Gluconic acid <=> 2-Dehydro-3-deoxy-D-gluconate. Reaction R01538. No gene is listed for this step.
2. 2-Dehydro-3-deoxy-D-gluconate <=> 2-Dehydro-3-deoxy-6-phospho-D-gluconate. ATP + 2-Dehydro-3-deoxy-D-gluconate <=> ADP + 2-Dehydro-3-deoxy-6-phospho-D-gluconate (R01541, EC 2.7.1.45). Catalysed by 2-dehydro-3-deoxygluconokinase: IY72_04010.
3. 2-Dehydro-3-deoxy-6-phospho-D-gluconate <=> D-Glyceraldehyde 3-phosphate + Pyruvate (R05605, EC 4.1.2.14). Catalysed by 2-dehydro-3-deoxyphosphogluconate aldolase / (4S)-4-hydroxy-2-oxoglutarate aldolase: IY72_11065.
4. D-Glyceraldehyde 3-phosphate <=> 3-Phospho-D-glyceroyl phosphate. Reaction R01061 (gapA), as in step 3 of module M00165.
5. 3-Phospho-D-glyceroyl phosphate <=> 3-Phospho-D-glycerate. Reaction R01512 (pgk), as in step 2 of module M00165.

Further reactions:
- Acetyl-CoA <=> Malonyl-CoA. ATP + Acetyl-CoA + HCO3- <=> ADP + Orthophosphate + Malonyl-CoA (R00742, EC 6.4.1.2). Catalysed by acetyl-CoA carboxylase, biotin carboxylase subunit: IY72_04250, IY72_12090; acetyl-CoA carboxylase carboxyl transferase subunit alpha: IY72_10005; acetyl-CoA carboxylase carboxyl transferase subunit beta: IY72_10360; acetyl-CoA carboxylase biotin carboxyl carrier protein: IY72_04255, IY72_12085.
- 3-Hydroxypropionyl-CoA <=> Propenoyl-CoA. 3-Hydroxypropionyl-CoA <=> Propenoyl-CoA + H2O (R03045, EC 4.2.1.17). Catalysed by enoyl-CoA hydratase: IY72_07565, IY72_09940, IY72_10735, IY72_11720, IY72_16425; 3-hydroxyacyl-CoA dehydrogenase / enoyl-CoA hydratase / 3-hydroxybutyryl-CoA epimerase: IY72_14930.
- Propanoyl-CoA <=> (S)-Methylmalonyl-CoA. ATP + Propanoyl-CoA + HCO3- <=> ADP + Orthophosphate + (S)-Methylmalonyl-CoA (R01859, EC 6.4.1.3). Catalysed by propionyl-CoA carboxylase alpha subunit: IY72_05635.
- (S)-Methylmalonyl-CoA <=> (R)-Methylmalonyl-CoA. (R)-Methylmalonyl-CoA <=> (S)-Methylmalonyl-CoA (R02765, EC 5.1.99.1). Catalysed by methylmalonyl-CoA/ethylmalonyl-CoA epimerase: IY72_03830.
- (R)-Methylmalonyl-CoA <=> Succinyl-CoA (R00833, EC 5.4.99.2). Catalysed by methylmalonyl-CoA mutase: IY72_05640.
- Crotonoyl-CoA <=> (S)-3-Hydroxybutanoyl-CoA. (S)-3-Hydroxybutanoyl-CoA <=> Crotonoyl-CoA + H2O (R03026, EC 4.2.1.17). Catalysed by enoyl-CoA hydratase: IY72_07565, IY72_09940, IY72_10735, IY72_11720, IY72_16425; 3-hydroxyacyl-CoA dehydrogenase / enoyl-CoA hydratase / 3-hydroxybutyryl-CoA epimerase: IY72_14930.
- (S)-3-Hydroxybutanoyl-CoA <=> Acetoacetyl-CoA. (S)-3-Hydroxybutanoyl-CoA + NAD+ <=> Acetoacetyl-CoA + NADH + H+ (R01975, EC 1.1.1.35). Catalysed by 3-hydroxyacyl-CoA dehydrogenase / enoyl-CoA hydratase / 3-hydroxybutyryl-CoA epimerase: IY72_14930.
- Acetoacetyl-CoA <=> Acetyl-CoA. 2 Acetyl-CoA <=> CoA + Acetoacetyl-CoA (R00238, EC 2.3.1.9). Catalysed by acetyl-CoA C-acetyltransferase: IY72_08455, IY72_12865, IY72_14095, IY72_14935.
- Catechol <=> 2-Hydroxymuconate semialdehyde. Catechol + Oxygen <=> 2-Hydroxymuconate semialdehyde (R00816, EC 1.13.11.2). Catalysed by catechol 2,3-dioxygenase: IY72_03960.
- 4-Methylcatechol <=> 2-Hydroxy-5-methyl-cis,cis-muconic semialdehyde. 4-Methylcatechol + Oxygen <=> 2-Hydroxy-5-methyl-cis,cis-muconic semialdehyde (R05295, EC 1.13.11.2). Catalysed by catechol 2,3-dioxygenase: IY72_03960.
- (2S)-Ethylmalonyl-CoA <=> (2R)-Ethylmalonyl-CoA (R09979, EC 5.1.99.1). Catalysed by methylmalonyl-CoA/ethylmalonyl-CoA epimerase: IY72_03830.
- Oxaloacetate + Acetyl-CoA <=> Citrate. Citrate + CoA <=> Acetyl-CoA + H2O + Oxaloacetate (R00351, EC 2.3.3.1). Catalysed by citrate synthase: gltA (IY72_05440).
- Isocitrate <=> Oxalosuccinate. Isocitrate + NADP+ <=> Oxalosuccinate + NADPH + H+ (R01899, EC 1.1.1.42). Catalysed by isocitrate dehydrogenase: IY72_05685.
- Oxalosuccinate <=> 2-Oxoglutarate. Oxalosuccinate <=> 2-Oxoglutarate + CO2 (R00268, EC 1.1.1.42). Catalysed by isocitrate dehydrogenase: IY72_05685.
- 2-Oxoglutarate <=> L-Glutamate. L-Glutamate + NADP+ + H2O <=> 2-Oxoglutarate + Ammonia + NADPH + H+ (R00248, EC 1.4.1.13, 1.4.1.4). Catalysed by glutamate dehydrogenase (NADP+): IY72_00970; glutamate synthase (NADPH) large chain: IY72_10910; glutamate synthase (NADPH) small chain: gltD (IY72_10915).
- 5-Oxopentanoate <=> Glutarate. 5-Oxopentanoate + NAD+ + H2O <=> Glutarate + NADH + H+ (R02401, EC 1.2.1.20). Catalysed by succinate-semialdehyde dehydrogenase / glutarate-semialdehyde dehydrogenase: IY72_07510, gabD (IY72_07865), IY72_12605, IY72_16370.
- (S)-2-Hydroxyglutarate <=> 2-Oxoglutarate. (S)-2-Hydroxyglutarate + Quinone <=> 2-Oxoglutarate + Hydroquinone (R12217, EC 1.1.5.13). Catalysed by (S)-2-hydroxyglutarate dehydrogenase: IY72_15970.
- Glutarate <=> Glutaryl-CoA. Glutarate + Succinyl-CoA <=> Glutaryl-CoA + Succinate (R13035, EC 2.8.3.-). Catalysed by glutaryl-CoA transferase: IY72_05145, IY72_05150, IY72_11730.
- Glutaryl-CoA <=> Crotonoyl-CoA. Glutaryl-CoA + Electron-transferring flavoprotein <=> Crotonoyl-CoA + Reduced electron-transferring flavoprotein + CO2 (R02488, EC 1.3.8.6). Catalysed by glutaryl-CoA dehydrogenase: IY72_05155.
- D-Lysine <=> 6-Amino-2-oxohexanoate (R13034). Catalysed by D-lysine oxidase: IY72_13745.
- Delta1-Piperideine-2-carboxylate <=> L-Pipecolate. L-Pipecolate + NADP+ <=> Delta1-Piperideine-2-carboxylate + NADPH + H+ (R02203, EC 1.5.1.21). Catalysed by delta1-piperideine-2-carboxylate reductase: IY72_11815.
- L-Pipecolate <=> (S)-2,3,4,5-Tetrahydropyridine-2-carboxylate. (S)-2,3,4,5-Tetrahydropyridine-2-carboxylate <=> L-Pipecolate (R08414). Catalysed by L-pipecolate oxidase: IY72_15460.
- L-2-Aminoadipate 6-semialdehyde <=> L-2-Aminoadipate (R13037). Catalysed by L-aminoadipate-semialdehyde dehydrogenase: IY72_15475.
- 2-Oxoadipate <=> (R)-2-Hydroxyglutarate. 2-Oxoadipate + Oxygen <=> (R)-2-Hydroxyglutarate + CO2 (R13011, EC 1.13.11.93). Catalysed by 2-oxoadipate dioxygenase/decarboxylase: IY72_15470.
- Glycine <=> L-Serine. 5,10-Methylenetetrahydrofolate + Glycine + H2O <=> Tetrahydrofolate + L-Serine (R00945, EC 2.1.2.1). Catalysed by glycine hydroxymethyltransferase: glyA (IY72_03560).
- Hydroxypyruvate <=> D-Glycerate. D-Glycerate + NAD+ <=> Hydroxypyruvate + NADH + H+ (R01388, EC 1.1.1.26, 1.1.1.81). Catalysed by glyoxylate reductase: IY72_10700; glyoxylate/hydroxypyruvate reductase: IY72_10770.
- D-Glycerate <=> 2-Phospho-D-glycerate. D-Glycerate + ATP <=> 2-Phospho-D-glycerate + ADP (R08572, EC 2.7.1.165). Catalysed by glycerate 2-kinase: IY72_01590.
- 2-Phospho-D-glycerate <=> Phosphoenolpyruvate. 2-Phospho-D-glycerate <=> Phosphoenolpyruvate + H2O (R00658, EC 4.2.1.11). Catalysed by enolase 1/2/3: eno (IY72_05370).
- 5-Carboxy-2-pentenoyl-CoA <=> (3S)-3-Hydroxyadipyl-CoA. 5-Carboxy-2-pentenoyl-CoA + H2O <=> (3S)-3-Hydroxyadipyl-CoA (R06942, EC 4.2.1.17). Catalysed by enoyl-CoA hydratase: IY72_07565, IY72_09940, IY72_10735, IY72_11720, IY72_16425; 3-hydroxyacyl-CoA dehydrogenase / enoyl-CoA hydratase / 3-hydroxybutyryl-CoA epimerase: IY72_14930.
- (3S)-3-Hydroxyadipyl-CoA <=> 3-Oxoadipyl-CoA. (3S)-3-Hydroxyadipyl-CoA + NAD+ <=> 3-Oxoadipyl-CoA + NADH + H+ (R06941, EC 1.1.1.157, 1.1.1.35). Catalysed by 3-hydroxybutyryl-CoA dehydrogenase: IY72_07560, IY72_09395, IY72_09945, IY72_11725, IY72_16420; 3-hydroxyacyl-CoA dehydrogenase / enoyl-CoA hydratase / 3-hydroxybutyryl-CoA epimerase: IY72_14930.
- 3-Oxoadipyl-CoA <=> Succinyl-CoA. Succinyl-CoA + Acetyl-CoA <=> CoA + 3-Oxoadipyl-CoA (R00829, EC 2.3.1.174). Catalysed by 3-oxoadipyl-CoA thiolase: IY72_13775.
- Acetate <=> Acetyl phosphate. ATP + Acetate <=> ADP + Acetyl phosphate (R00315, EC 2.7.2.1). Catalysed by acetate kinase: IY72_12540.
- Acetate <=> Acetyl-CoA. ATP + Acetate + CoA <=> AMP + Diphosphate + Acetyl-CoA (R00235, EC 6.2.1.1). Catalysed by acetyl-CoA synthetase: IY72_08640, IY72_12875, IY72_14285.
- 10-Formyltetrahydrofolate <=> 5,10-Methenyltetrahydrofolate. 5,10-Methenyltetrahydrofolate + H2O <=> 10-Formyltetrahydrofolate + H+ (R01655, EC 3.5.4.9). Catalysed by methylenetetrahydrofolate dehydrogenase (NADP+) / methenyltetrahydrofolate cyclohydrolase: IY72_14865.
- 5,10-Methenyltetrahydrofolate <=> 5,10-Methylenetetrahydrofolate. 5,10-Methylenetetrahydrofolate + NADP+ <=> 5,10-Methenyltetrahydrofolate + NADPH (R01220, EC 1.5.1.5). Catalysed by methylenetetrahydrofolate dehydrogenase (NADP+) / methenyltetrahydrofolate cyclohydrolase: IY72_14865.
- 5,10-Methylenetetrahydrofolate <=> 5-Methyltetrahydrofolate. 5-Methyltetrahydrofolate + NAD+ <=> 5,10-Methylenetetrahydrofolate + NADH + H+ (R07168, EC 1.5.1.54). Catalysed by methylenetetrahydrofolate reductase (NADH): IY72_06880.
- (2R)-3-Sulfolactate <=> 3-Sulfopyruvate. (2R)-3-Sulfolactate + NAD+ <=> 3-Sulfopyruvate + NADH + H+ (R07136, EC 1.1.1.37). Catalysed by malate dehydrogenase: IY72_09195.
- L-Aspartate <=> 4-Phospho-L-aspartate. ATP + L-Aspartate <=> ADP + 4-Phospho-L-aspartate (R00480, EC 2.7.2.4). Catalysed by aspartate kinase: IY72_08930.
- 4-Phospho-L-aspartate <=> L-Aspartate 4-semialdehyde. L-Aspartate 4-semialdehyde + Orthophosphate + NADP+ <=> 4-Phospho-L-aspartate + NADPH + H+ (R02291, EC 1.2.1.11). Catalysed by aspartate-semialdehyde dehydrogenase: IY72_15370.
- 2-Hydroxy-5-carboxymethylmuconate semialdehyde <=> 5-Carboxymethyl-2-hydroxymuconate. 2-Hydroxy-5-carboxymethylmuconate semialdehyde + NAD+ + H2O <=> 5-Carboxymethyl-2-hydroxymuconate + NADH + H+ (R04418, EC 1.2.1.60). Catalysed by 5-carboxymethyl-2-hydroxymuconic-semialdehyde dehydrogenase: IY72_16825.
- 5-Carboxymethyl-2-hydroxymuconate <=> 5-Carboxy-2-oxohept-3-enedioate (R04379, EC 5.3.3.10). Catalysed by 5-carboxymethyl-2-hydroxymuconate isomerase: IY72_16830.
- D-Galacturonate <=> D-Tagaturonate (R01983, EC 5.3.1.12). Catalysed by glucuronate isomerase: IY72_15030.
- 3-Oxopropanoate <=> Acetyl-CoA. 3-Oxopropanoate + CoA + NAD+ <=> Acetyl-CoA + CO2 + NADH + H+ (R00705, EC 1.2.1.18, 1.2.1.27). Catalysed by malonate-semialdehyde dehydrogenase (acetylating) / methylmalonate-semialdehyde dehydrogenase: IY72_08750, IY72_14395.
- 3-Oxopropanoate <=> Acetyl-CoA. 3-Oxopropanoate + CoA + NADP+ <=> Acetyl-CoA + CO2 + NADPH + H+ (R00706, EC 1.2.1.18). Catalysed by malonate-semialdehyde dehydrogenase (acetylating) / methylmalonate-semialdehyde dehydrogenase: IY72_08750, IY72_14395.
- Oxaloacetate <=> Phosphoenolpyruvate. ATP + Oxaloacetate <=> ADP + Phosphoenolpyruvate + CO2 (R00341, EC 4.1.1.49). Catalysed by phosphoenolpyruvate carboxykinase (ATP): IY72_10290.
- 2-Oxo-2,3-dihydrofuran-5-acetate <=> 3-Oxoadipate. 2-Oxo-2,3-dihydrofuran-5-acetate + H2O <=> 3-Oxoadipate (R02991, EC 3.1.1.24). Catalysed by 3-oxoadipate enol-lactonase: IY72_13810.
- 3-(Methylthio)propanoyl-CoA <=> 3-(Methylthio)acryloyl-CoA. 3-(Methylthio)propanoyl-CoA + Acceptor <=> 3-(Methylthio)acryloyl-CoA + Reduced acceptor (R11130, EC 1.3.99.41). Catalysed by 3-(methylsulfanyl)propanoyl-CoA dehydrogenase: IY72_01845, IY72_14940.
- Thiosulfate <=> Tetrathionate. 2 Thiosulfate + 2 Ferricytochrome c <=> Tetrathionate + 2 Ferrocytochrome c (R00029, EC 1.8.2.2). Catalysed by thiosulfate dehydrogenase: IY72_12365.
- Acetaldehyde <=> Acetate. Acetaldehyde + NAD+ + H2O <=> Acetate + NADH + H+ (R00710, EC 1.2.1.3). Catalysed by aldehyde dehydrogenase (NAD+): IY72_13945, IY72_16020.
- Acetaldehyde <=> Acetate. Acetaldehyde + NADP+ + H2O <=> Acetate + NADPH + H+ (R00711, EC 1.2.1.-). Catalysed by aldehyde dehydrogenase: IY72_00850.
- Glycolate <=> Glyoxylate. Glycolate + NADP+ <=> Glyoxylate + NADPH + H+ (R00465, EC 1.1.1.79). Catalysed by glyoxylate/hydroxypyruvate reductase: IY72_10770.
- Glycolate <=> Glyoxylate. Glycolate + Oxygen <=> Glyoxylate + Hydrogen peroxide (R00475, EC 1.1.3.15). Catalysed by glycolate dehydrogenase FAD-linked subunit: IY72_09730, IY72_11510; glycolate dehydrogenase FAD-binding subunit: IY72_09735, IY72_11515; glycolate dehydrogenase iron-sulfur subunit: IY72_09740, IY72_11520.
- Glycolate <=> Glyoxylate. Glycolate + Acceptor <=> Glyoxylate + Reduced acceptor (R00476, EC 1.1.99.14). Catalysed by glycolate dehydrogenase FAD-linked subunit: IY72_09730, IY72_11510; glycolate dehydrogenase FAD-binding subunit: IY72_09735, IY72_11515; glycolate dehydrogenase iron-sulfur subunit: IY72_09740, IY72_11520.
- Glycolate <=> Glyoxylate. Glycolate + NAD+ <=> Glyoxylate + NADH + H+ (R00717, EC 1.1.1.26). Catalysed by glyoxylate reductase: IY72_10700.
- Succinate <=> Succinyl-CoA. Succinyl-CoA + Acetate <=> Acetyl-CoA + Succinate (R10343, EC 2.8.3.18). Catalysed by succinyl-CoA:acetate CoA-transferase: IY72_04995.
- (S)-Malate <=> Glyoxylate. (S)-Malate + CoA <=> Acetyl-CoA + H2O + Glyoxylate (R00472, EC 2.3.3.9). Catalysed by malate synthase: IY72_07900.
- Pyruvate <=> Phosphoenolpyruvate. ATP + Pyruvate <=> ADP + Phosphoenolpyruvate (R00200, EC 2.7.1.40). Catalysed by pyruvate kinase: IY72_08370, IY72_14010.
- Pyruvate <=> Acetyl-CoA. Pyruvate + CoA + NAD+ <=> Acetyl-CoA + CO2 + NADH + H+ (R00209, EC 1.2.1.104). Catalysed by pyruvate dehydrogenase E1 component subunit alpha: IY72_05355; pyruvate dehydrogenase E1 component subunit beta: IY72_05350; dihydrolipoyl dehydrogenase: IY72_05340, IY72_09155, IY72_13225; pyruvate dehydrogenase E2 component (dihydrolipoyllysine-residue acetyltransferase): IY72_05345, IY72_17190.
